One subsystem of combinedModel (diCenzo-Lab/011_2023_Soybean_FBA), a genome-scale metabolic model of an organism or community that the file does not name: 5 reactions and 5 genes.
The model file names no subsystems; reactions are grouped by the subsystem or pathway that their identifiers have in BiGG, VMH, KEGG or MetaCyc, so a group may be only a fragment of its pathway.

1. Bacteroid_GLUCYS
   Bacteroid_MNXM3 + Bacteroid_MNXM55 + Bacteroid_MNXM89557 → Bacteroid_MNXM1 + Bacteroid_MNXM412 + Bacteroid_MNXM7 + Bacteroid_MNXM9  (cytosol)
   Genes: Bacteroid_blr1164

2. Bacteroid_GTHOr
   2 Bacteroid_MNXM57 + Bacteroid_MNXM5 ⇌ Bacteroid_MNXM151 + Bacteroid_MNXM1 + Bacteroid_MNXM6  (cytosol)
   Genes: Bacteroid_blr3757

3. Bacteroid_ICDHyr
   Bacteroid_MNXM5 + Bacteroid_MNXM89661 ⇌ Bacteroid_MNXM13 + Bacteroid_MNXM20 + Bacteroid_MNXM6  (cytosol)
   Genes: Bacteroid_blr5747

4. Bacteroid_GTHS
   Bacteroid_MNXM29 + Bacteroid_MNXM3 + Bacteroid_MNXM412 → Bacteroid_MNXM1 + Bacteroid_MNXM57 + Bacteroid_MNXM7 + Bacteroid_MNXM9  (cytosol)
   Genes: Bacteroid_bll0668

5. Bacteroid_GTHP
   Bacteroid_MNXM22 + 2 Bacteroid_MNXM57 → Bacteroid_MNXM151 + 2 Bacteroid_MNXM2  (cytosol)
   Genes: Bacteroid_bll4149

Subsystem: bja00480